Glycolysis/Gluconeogenesis in an organism or community that the file does not name
Subsystem of target_model_Cluster01_t1pks_nrps (kaist-sbml/gem), a genome-scale metabolic model of an organism or community that the file does not name. It holds 20 reactions and 38 genes.

1. enolase, EC 4.2.1.11
   D-Glycerate 2-phosphate ⇌ H2O + Phosphoenolpyruvate  (cytoplasm)
   Genes: XNR_RS11030 or XNR_RS09945

2. pyruvate kinase, EC 2.7.1.40
   Phosphoenolpyruvate + ADP + H+ → ATP + Pyruvate  (cytoplasm)
   Genes: XNR_RS06985 or XNR_RS24105

3. pyruvate dehydrogenase, EC 1.2.1, 1.2.1.51, 1.2.4.1
   Nicotinamide adenine dinucleotide + Coenzyme A + Pyruvate → Acetyl-CoA + CO2 + Nicotinamide adenine dinucleotide - reduced  (cytoplasm)
   Genes: XNR_RS23270 or XNR_RS22430 or XNR_RS04135 or XNR_RS23270 or XNR_RS22430 or XNR_RS04135 or (XNR_RS28150 and XNR_RS15155 and XNR_RS23280 and XNR_RS15220) or XNR_RS03340 or XNR_RS23285 or XNR_RS19880

4. Pyruvate,phosphate dikinase, EC 2.7.9.1
   Pyruvate + ATP + Phosphate → AMP + H+ + Phosphoenolpyruvate + Diphosphate  (cytoplasm)
   Genes: XNR_RS22035

5. D-Fructose 1-phosphate D-glyceraldehyde-3-phosphate-lyase, EC 4.1.2.13
   D-Fructose 1-phosphate ⇌ D-Glyceraldehyde + Dihydroxyacetone phosphate  (cytoplasm)
   Genes: XNR_RS15860

6. fructose-bisphosphate aldolase, EC 4.1.2.13
   D-Fructose 1,6-bisphosphate ⇌ Dihydroxyacetone phosphate + Glyceraldehyde 3-phosphate  (cytoplasm)
   Genes: XNR_RS15860

7. triose-phosphate isomerase, EC 5.3.1.1
   Dihydroxyacetone phosphate ⇌ Glyceraldehyde 3-phosphate  (cytoplasm)
   Genes: SCO0578 or XNR_RS24375

8. glyceraldehyde-3-phosphate dehydrogenase, EC 1.2.1.12, 1.2.1.59
   Glyceraldehyde 3-phosphate + Nicotinamide adenine dinucleotide + Phosphate ⇌ H+ + 3-Phospho-D-glyceroyl phosphate + Nicotinamide adenine dinucleotide - reduced  (cytoplasm)
   Genes: XNR_RS18685 or XNR_RS24365 or XNR_RS04740 or XNR_RS18685 or XNR_RS24365 or XNR_RS04740

9. phosphoglycerate kinase, EC 2.7.2.3
   ATP + 3-Phospho-D-glycerate ⇌ 3-Phospho-D-glyceroyl phosphate + ADP  (cytoplasm)
   Genes: XNR_RS24370

10. glucokinase (D-glucose:ATP), EC 2.7.1.1, 2.7.1.2
   ATP + D-Glucose → H+ + D-Glucose 6-phosphate + ADP  (cytoplasm)
   Genes: XNR_RS23545 or XNR_RS01950 or XNR_RS02720 or XNR_RS00390

11. glucose-6-phosphate isomerase, EC 5.3.1.9
   D-Glucose 6-phosphate ⇌ D-Fructose 6-phosphate  (cytoplasm)
   Genes: XNR_RS24390

12. phosphofructokinase, EC 2.7.1.11
   ATP + D-Fructose 6-phosphate → D-Fructose 1,6-bisphosphate + ADP + H+  (cytoplasm)
   Genes: XNR_RS27740 or XNR_RS06970 or XNR_RS27740 or XNR_RS06970

13. fructose-bisphosphatase, EC 3.1.3.11
   D-Fructose 1,6-bisphosphate + H2O → Phosphate + D-Fructose 6-phosphate  (cytoplasm)
   Genes: XNR_RS20490

14. phosphoglycerate mutase, EC 5.4.2.1, 5.4.2.11, 5.4.2.12
   D-Glycerate 2-phosphate ⇌ 3-Phospho-D-glycerate  (cytoplasm)
   Genes: XNR_RS21595 or SCO6818

15. 1,4-alpha-glucan branching enzyme (glycogen -> bglycogen), EC 2.4.1.18
   Glycogen → branching glycogen  (cytoplasm)
   Genes: XNR_RS06920

16. glycogen phosphorylase, EC 2.4.1.1
   branching glycogen + Phosphate → D-Glucose 1-phosphate  (cytoplasm)
   Genes: XNR_RS06895

17. glucose-1-phosphate adenylyltransferase, EC 2.7.7.27
   ATP + H+ + D-Glucose 1-phosphate → Diphosphate + ADPglucose  (cytoplasm)
   Genes: SCO0961

18. glycogen synthase (ADPGlc), EC 2.4.1.21
   ADPglucose → Glycogen + ADP + H+  (cytoplasm)
   Genes: SCO0962

19. glycogen phosphorylase
   Phosphate + Glycogen → D-Glucose 1-phosphate  (cytoplasm)
   Genes: XNR_RS06895

20. glycogen debranching enzyme (bglycogen -> glycogen), EC 2.4.1.18
   branching glycogen → Glycogen  (cytoplasm)
   Genes: XNR_RS03605 or XNR_RS06855 or XNR_RS03605 or XNR_RS06855